ASCORBATE AND ALDARATE METABOLISM in an organism or community that the file does not name
Subsystem of R_reduced_model_CF_ZeLa_P4_Bio145 (LewisLabUCSD/iCHO3K), a genome-scale metabolic model of an organism or community that the file does not name. It holds 9 reactions and 5 genes.

1. gluconolactonase, endoplasmic reticulum, EC 3.1.1.17, 3.1.1.25
   H+ + l-gulonate ⇌ h2o + l-gulono-1,4-lactone  (endoplasmic reticulum)
   Genes: Rgn

2. gulonolactone oxidase, endoplasmic reticulum, EC 1.1.3.8
   o2 + l-gulono-1,4-lactone → H+ + hydrogen peroxide + l-ascorbate  (endoplasmic reticulum)
   Genes: LOC100760306

3. glucuronolactone reductase, EC 1.1.1.20
   NADP+ + l-gulono-1,4-lactone ⇌ H+ + NADPH + d-glucurono-6,3-lactone  (cytosol)

4. uronolactonase, endoplasmic reticulum, EC 3.1.1.19
   H+ + d-glucuronate ⇌ h2o + d-glucurono-6,3-lactone  (endoplasmic reticulum)

5. L-ascorbate peroxidase
   hydrogen peroxide + l-ascorbate → h2o + dehydroascorbate  (cytosol)

6. L-Dehydroascorbate lactonohydrolase, EC 3.1.1.17
   h2o + dehydroascorbate → H+ + 2,3-dioxo-l-gulonate  (cytosol)
   Genes: Rgn

7. 2,3-dioxo-L-gulonate:hydrogen peroxide oxireductase
   hydrogen peroxide + 2,3-dioxo-l-gulonate → 2 H+ + oxalate + l-threonate  (cytosol)

8. dehydroascorbate reductase
   NADPH + dehydroascorbate → NADP+ + l-ascorbate  (cytosol)
   Genes: Glrx or Glrx2 or Gsto1

9. Glutathione dehydrogenase (dehydroascorbate reductase), EC 1.8.5.1
   2 reduced glutathione + dehydroascorbate → oxidized glutathione + l-ascorbate  (cytosol)
   Genes: Gsto1

Genes: Rgn, Glrx, Glrx2, Gsto1, LOC100760306